One subsystem of Path2Models BMID000000141688, a genome-scale metabolic model of Mus musculus: 6 reactions and 3 genes.
The model assigns no subsystems; reactions are grouped by the KEGG pathway of their KEGG reaction, so a group may be only a fragment of its pathway. Arrows are two-way because the pipeline did not curate directions.

1. protein N6-(octanoyl)lysine:sulfur sulfurtransferase, EC 2.8.1.8
   2 5'-deoxyadenosine + 2 L-methionine zwitterion + a [lipoyl-carrier protein] N6-lipoyl-L-lysine <-> 2 S-adenosyl-L-methionine + Protein N6-(octanoyl)lysine + 2 a sulfur acceptor  (intracellular)
   Genes: Lias
   KEGG R07767

2. octanoyl-[acp]:protein N6-octanoyltransferase, EC 2.3.1.181
   apoprotein + octanoyl-[acyl-carrier protein] <-> Protein N6-(octanoyl)lysine + holo-[acyl-carrier protein]  (intracellular)
   Genes: Lipt2
   KEGG R07766

3. lipoyl-[acp]:protein N6-lipoyltransferase, EC 2.3.1.181
   holo-[acyl-carrier protein] + a [lipoyl-carrier protein] N6-lipoyl-L-lysine <-> Lipoyl-[acp] + apoprotein  (intracellular)
   Genes: Lipt2
   KEGG R07769

4. octanoyl-[acp]:sulfur sulfurtransferase, EC 2.8.1.8
   2 5'-deoxyadenosine + 2 L-methionine zwitterion + Lipoyl-[acp] <-> 2 S-adenosyl-L-methionine + 2 a sulfur acceptor + octanoyl-[acyl-carrier protein]  (intracellular)
   Genes: Lias
   KEGG R07768

5. R07771, EC 2.7.7.63
   AMP + a [lipoyl-carrier protein] N6-lipoyl-L-lysine <-> lipoyl-AMP(1-) + apoprotein  (intracellular)
   Genes: Lipt1
   KEGG R07771

6. ATP:lipoate adenylyltransferase, EC 2.7.7.63
   H(+) + lipoate + ATP <-> diphosphate(3-) + lipoyl-AMP(1-)  (intracellular)
   KEGG R07770

Subsystem: Lipoic acid metabolism